A KEGG organism pathway
Organism: Alteromonas sp. Mex14 (Prokaryotes > Bacteria > other Gammaproteobacteria > Alteromonas)
Genes are placed on KEGG's reference pathway by orthology. The organism may not use every step.
Only part of this genome's gene assignments is listed here.

Genes:
ligA (BM527_09165): DNA ligase (NAD+) [K01972; EC 6.5.1.2]
BM527_00880: DNA helicase II [K03657; EC 5.6.2.4]

This pathway is Nucleotide excision repair - Alteromonas sp. Mex14.
KEGG pathway altm03420
Class: Genetic Information Processing > Replication and repair
